Roseburia intestinalis L1 82 (maitevs/proyecto_redes): Methionine Metabolism
Organism: Roseburia intestinalis
9 reactions and 11 genes.
The model file names no subsystems; reactions are grouped by the subsystem or pathway that their identifiers have in BiGG, VMH, KEGG or MetaCyc, so a group may be only a fragment of its pathway.

1. O-succinylhomoserine lyase (H2S), irreversible (SHSL2), EC 2.5.1.-, 2.5.1.48
   Hydrosulfide + O-Succinyl-L-homoserine => L-homocysteine + Succinate  (cytosol)
   Genes: 536231.5.peg.2530

2. Methionine Synthase (METS), EC 2.1.1.13
   5-Methyltetrahydrofolate + L-homocysteine => 5,6,7,8-Tetrahydrofolate + L-methionine  (cytosol)
   Genes: 536231.5.625.peg

3. Methionine Adenosyltransferase (METAT), EC 2.5.1.6
   ATP-energy + H2O + L-methionine => S-Adenosyl-L-methionine + phosphate + Diphosphate  (cytosol)
   Genes: 536231.5.peg.1018

4. Cystathionine Beta-Synthase (CYSTS), EC 4.2.1.22
   L-homocysteine + L-serine => L-cystathionine + H2O  (cytosol)
   Genes: 536231.5.1839_5.peg

5. Cystathionine b-lyase (CYSTL), EC 4.4.1.8
   L-cystathionine + H2O => L-homocysteine + Ammonium + Pyruvate  (cytosol)
   Genes: 536231.5.2308_18.peg or 536231.5.3100_18.peg

6. S-ribosylhomocysteine cleavage enzyme (RHCCE), EC 4.4.1.21
   S-Ribosyl-L-homocysteine => 4,5-dihydroxy-2,3-pentanedione + L-homocysteine  (cytosol)
   Genes: 536231.5.peg.2515

7. Homoserine O-trans-acetylase (HSERTA), EC 2.3.1.31
   Acetyl-CoA + L-homoserine <=> O-Acetyl-L-homoserine + CoA  (cytosol)
   Genes: 536231.5.2275.peg

8. O-acetylhomoserine (thiol)-lyase (AHSERL2), EC 2.5.1.49
   O-Acetyl-L-homoserine + Hydrosulfide => Acetate + L-homocysteine  (cytosol)
   Genes: 536231.5.1838.peg or 536231.5.952.peg

9. O-Acetyl-L-homoserine succinate-lyase (adding cysteine) (METB1), EC 2.5.1.48
   L-cysteine + O-Acetyl-L-homoserine => Acetate + L-cystathionine  (cytosol)
   Genes: 536231.5.2530.peg

Genes: 536231.5.peg.1018, 536231.5.625.peg, 536231.5.1838.peg, 536231.5.952.peg, 536231.5.2308_18.peg, 536231.5.3100_18.peg, 536231.5.2530.peg, 536231.5.peg.2530, 536231.5.1839_5.peg, 536231.5.peg.2515, 536231.5.2275.peg